One subsystem of NT5046 (franciscozorrilla/melanie_screen_GEMs), a genome-scale metabolic model of an organism or community that the file does not name: 15 reactions and 16 genes.
The model file names no subsystems; reactions are grouped by the subsystem or pathway that their identifiers have in BiGG, VMH, KEGG or MetaCyc, so a group may be only a fragment of its pathway.

1. ATP synthase (four protons for one ATP) (periplasm), EC 3.6.3.14
   ADP [cytosol] + Phosphate [cytosol] + 4 H+ [periplasm] → ATP [cytosol] + 3 H+ [cytosol] + H2O [cytosol]
   Genes: NZ_CP027002_1_2412 or NZ_CP027002_1_2414 or (NZ_CP027002_1_2414 and NZ_CP027002_1_2415)

2. Calcium transport via ABC system, EC 3.6.3.8
   ATP [cytosol] + H2O [cytosol] + Calcium [extracellular space] → ADP [cytosol] + Calcium [cytosol] + H+ [cytosol] + Phosphate [cytosol]
   Genes: NZ_CP027002_1_804 or NZ_CP027002_1_807

3. L-Lactate dehydrogenase (ubiquinone), EC 1.1.2.3
   L-Lactate + Ubiquinone-8 → Pyruvate + Ubiquinol-8  (cytosol)
   Genes: NZ_CP027002_1_242

4. NADH dehydrogenase (ubiquinone-8 )
   H+ + NADH + Ubiquinone-8 → NAD+ + Ubiquinol-8  (cytosol)
   Genes: NZ_CP027002_1_2473

5. Nitrite Reductase (NADH), EC 1.7.1.4
   5 H+ + 3 NADH + Nitrite → 2 H2O + 3 NAD+ + Ammonium  (cytosol)
   Genes: NZ_CP027002_1_3431

6. Succinate dehyrdogenase
   FADH2 + Ubiquinone-8 → FAD + Ubiquinol-8  (cytosol)
   Genes: NZ_CP027002_1_2257 and NZ_CP027002_1_2258

7. Thioredoxin reductase (NADPH), EC 1.8.1.9
   H+ + NADPH + Oxidized thioredoxin → NADP+ + Reduced thioredoxin  (cytosol)
   Genes: NZ_CP027002_1_1511 or NZ_CP027002_1_2493 or NZ_CP027002_1_2608

8. Cytochrome oxidase bd (menaquinol-8: 2 protons) (periplasm)
   2 H+ [cytosol] + Menaquinol 8 [cytosol] + 0.5 O2 [cytosol] → H2O [cytosol] + Menaquinone 8 [cytosol] + 2 H+ [periplasm]
   Genes: NZ_CP027002_1_2443

9. L-Lactate dehydrogenase (menaquinone), EC 1.1.2.3
   L-Lactate + Menaquinone 8 → Menaquinol 8 + Pyruvate  (cytosol)
   Genes: NZ_CP027002_1_242

10. NADH dehydrogenase (menaquinone-8 & 0 protons)
   H+ + Menaquinone 8 + NADH → Menaquinol 8 + NAD+  (cytosol)
   Genes: NZ_CP027002_1_2473

11. NADH dehydrogenase (menaquinone-8 & 3 protons) (periplasm), EC 1.6.5.3
   4 H+ [cytosol] + Menaquinone 8 [cytosol] + NADH [cytosol] → Menaquinol 8 [cytosol] + NAD+ [cytosol] + 3 H+ [periplasm]
   Genes: NZ_CP027002_1_1742

12. NADH dehydrogenase (menaquinone-8 & 2 protons), EC 1.6.5.3
   3 H+ [cytosol] + Menaquinone 8 [cytosol] + NADH [cytosol] → Menaquinol 8 [cytosol] + NAD+ [cytosol] + 2 H+ [extracellular space]
   Genes: NZ_CP027002_1_2473

13. NADPH Quinone Reductase (Menaquinone-8)
   H+ + Menaquinone 8 + NADPH → Menaquinol 8 + NADP+  (cytosol)
   Genes: NZ_CP027002_1_1792

14. NADH dehydrogenase (demethylmenaquinone-8 & 2.8 protons), EC 1.6.5.3
   2-Demethylmenaquinone 8 [cytosol] + 3.8 H+ [cytosol] + NADH [cytosol] → 2-Demethylmenaquinol 8 [cytosol] + NAD+ [cytosol] + 2.8 H+ [extracellular space]
   Genes: NZ_CP027002_1_2473

15. Tetrathionate Dehydrogenase Demethylmenaquinol 8 periplasm
   2-Demethylmenaquinol 8 [cytosol] + Tetrathionate [periplasm] → 2-Demethylmenaquinone 8 [cytosol] + 2 H+ [periplasm] + 2 Thiosulfate [periplasm]

Genes: NZ_CP027002_1_2412, NZ_CP027002_1_2414, NZ_CP027002_1_2415, NZ_CP027002_1_804, NZ_CP027002_1_807, NZ_CP027002_1_2443, NZ_CP027002_1_242, NZ_CP027002_1_2473, NZ_CP027002_1_1742, NZ_CP027002_1_1792, NZ_CP027002_1_3431, NZ_CP027002_1_2257, NZ_CP027002_1_2258, NZ_CP027002_1_1511, NZ_CP027002_1_2493, NZ_CP027002_1_2608

Subsystem: Oxidative Phosphorylation